A KEGG organism pathway
Organism: Bifidobacterium breve UCC2003 (Prokaryotes > Bacteria > Actinomycetota > Bifidobacterium)
Projected from a reference pathway through KEGG orthologs, so not all of it need apply to this organism.

[Reactions]
Dhurrin => (S)-4-Hydroxymandelonitrile. Dhurrin + H2O <=> (S)-4-Hydroxymandelonitrile + beta-D-Glucose (R10035, EC 3.2.1.21). Catalysed by beta-glucosidase: bgl2 (Bbr_1442), bgl4 (Bbr_1903), bgl5 (Bbr_1907); beta-glucosidase: cldC (Bbr_0109), bgl3 (Bbr_1655).
Prunasin => Mandelonitrile. Prunasin + H2O <=> Mandelonitrile + D-Glucose (R02558, EC 3.2.1.21). Catalysed by beta-glucosidase: bgl2, bgl4, bgl5; beta-glucosidase: cldC, bgl3.
Amygdalin => Prunasin. Prunasin + D-Glucose <=> Amygdalin + H2O (R02985, EC 3.2.1.21). Catalysed by beta-glucosidase: bgl2, bgl4, bgl5; beta-glucosidase: cldC, bgl3.
Lotaustralin => (2R)-2-Hydroxy-2-methylbutanenitrile. Lotaustralin + H2O <=> (2R)-2-Hydroxy-2-methylbutanenitrile + beta-D-Glucose (R10039, EC 3.2.1.21). Catalysed by beta-glucosidase: bgl2, bgl4, bgl5; beta-glucosidase: cldC, bgl3.
Linamarin => Acetone cyanohydrin. Linamarin + H2O <=> Acetone cyanohydrin + beta-D-Glucose (R10040, EC 3.2.1.21). Catalysed by beta-glucosidase: bgl2, bgl4, bgl5; beta-glucosidase: cldC, bgl3.

This pathway is Cyanoamino acid metabolism - Bifidobacterium breve UCC2003.
KEGG pathway bbru00460
Class: Metabolism > Metabolism of other amino acids
